D-fructuronate degradation in Oribacterium sp. P6A1
Subsystem of Oribacterium_sp._P6A1_[OrispP6A1_FD]-draft (thh32/MiMiC2), a genome-scale metabolic model of Oribacterium sp. P6A1. It holds 3 reactions and 3 genes.

1. D-Mannonate:NAD+ 5-oxidoreductase, EC 1.1.1.57
   NAD + D-Mannonate <=> H+ + NADH + D-Fructuronate  (cytosol)
   Genes: scaffold00001_211001_210162

2. D-mannonate hydro-lyase, EC 4.2.1.8
   D-Mannonate => H2O + 2-keto-3-deoxygluconate  (cytosol)
   Genes: scaffold00008_13027_11936

3. D-4-Hydroxy-2-oxoglutarate glyoxylate-lyase, EC 4.1.1.112, 4.1.1.3, 7.2.4.2
   (2R)-2-hydroxy-4-oxopentanedioate <=> Glyoxalate + Pyruvate  (cytosol)
   Genes: scaffold00013_69639_71045